# Glyoxylate and dicarboxylate metabolism - Synechococcus sp. PCC 6312
KEGG pathway syne00630
Organism: Synechococcus sp. PCC 6312 (Prokaryotes > Bacteria > Cyanobacteriota > Synechococcus)
Genes are placed on KEGG's reference pathway by orthology. The organism may not use every step.
Class: Metabolism > Carbohydrate metabolism

[Glyoxylate cycle (module M00012, partly present)]
(1) Acetyl-CoA + Oxaloacetate <=> Citrate. Citrate + CoA <=> Acetyl-CoA + H2O + Oxaloacetate (R00351, EC 2.3.3.1). Catalysed by citrate synthase: Syn6312_2520.
(2) Citrate <=> cis-Aconitate. Citrate <=> cis-Aconitate + H2O (R01325, EC 4.2.1.3). Catalysed by aconitate hydratase 2 / 2-methylisocitrate dehydratase: Syn6312_2992.
(3) cis-Aconitate <=> Isocitrate. Isocitrate <=> cis-Aconitate + H2O (R01900, EC 4.2.1.3). Catalysed by aconitate hydratase 2 / 2-methylisocitrate dehydratase: Syn6312_2992.
(4) Isocitrate => Glyoxylate. Reaction R00479. No gene is listed for this step.
(5) Acetyl-CoA + Glyoxylate => (S)-Malate. Reaction R00472 or R00473 then R10612. No gene is listed for this step.
(6) (S)-Malate <=> Oxaloacetate. (S)-Malate + NAD+ <=> Oxaloacetate + NADH + H+ (R00342, EC 1.1.1.37). Catalysed by malate dehydrogenase: Syn6312_0208.

[Further reactions]
D-Ribulose 1,5-bisphosphate => 2-Phosphoglycolate + 3-Phospho-D-glycerate. D-Ribulose 1,5-bisphosphate + Oxygen <=> 3-Phospho-D-glycerate + 2-Phosphoglycolate (R03140, EC 4.1.1.39). Catalysed by ribulose-bisphosphate carboxylase large chain: Syn6312_2007; ribulose-bisphosphate carboxylase small chain: Syn6312_2009.
2-Phosphoglycolate => Glycolate. 2-Phosphoglycolate + H2O <=> Glycolate + Orthophosphate (R01334, EC 3.1.3.18). Catalysed by phosphoglycolate phosphatase: Syn6312_0112.
Glycolate + Oxygen <=> Glyoxylate + Hydrogen peroxide (R00475, EC 1.1.3.15). Catalysed by glycolate dehydrogenase FAD-linked subunit: Syn6312_0404; glycolate dehydrogenase FAD-binding subunit: Syn6312_3705; glycolate dehydrogenase iron-sulfur subunit: Syn6312_3706.
Hydrogen peroxide => Oxygen. 2 Hydrogen peroxide <=> Oxygen + 2 H2O (R00009, EC 1.11.1.6). Catalysed by catalase: Syn6312_2098, Syn6312_2592.
Glycine => L-Serine. 5,10-Methylenetetrahydrofolate + Glycine + H2O <=> Tetrahydrofolate + L-Serine (R00945, EC 2.1.2.1). Catalysed by glycine hydroxymethyltransferase: Syn6312_3257.
Glycine => Ammonia. Glycine + Tetrahydrofolate + NAD+ <=> 5,10-Methylenetetrahydrofolate + Ammonia + CO2 + NADH + H+ (R01221, EC 1.4.1.27). Catalysed by glycine cleavage system P protein (glycine dehydrogenase): Syn6312_1318; dihydrolipoyl dehydrogenase: Syn6312_2283; glycine cleavage system T protein (aminomethyltransferase): Syn6312_0460; glycine cleavage system H protein: Syn6312_0459.
Oxalate => Formate. Oxalate <=> Formate + CO2 (R00522, EC 4.1.1.2). Catalysed by oxalate decarboxylase: Syn6312_3194.
Glycolate => Glyoxylate. Glycolate + Acceptor <=> Glyoxylate + Reduced acceptor (R00476, EC 1.1.99.14). Catalysed by glycolate dehydrogenase FAD-linked subunit: Syn6312_0404; glycolate dehydrogenase FAD-binding subunit: Syn6312_3705; glycolate dehydrogenase iron-sulfur subunit: Syn6312_3706.
L-Glutamate => L-Glutamine. ATP + L-Glutamate + Ammonia <=> ADP + Orthophosphate + L-Glutamine (R00253, EC 6.3.1.2). Catalysed by glutamine synthetase: Syn6312_3049.
L-Glutamine + 2-Oxoglutarate => L-Glutamate. 2 L-Glutamate + 2 Oxidized ferredoxin <=> L-Glutamine + 2-Oxoglutarate + 2 Reduced ferredoxin + 2 H+ (R00021, EC 1.4.7.1). Catalysed by glutamate synthase (ferredoxin): Syn6312_2924.
Acetate => Acetyl-CoA. ATP + Acetate + CoA <=> AMP + Diphosphate + Acetyl-CoA (R00235, EC 6.2.1.1). Catalysed by acetyl-CoA synthetase: Syn6312_2464.
4-Hydroxy-2-oxoglutarate <=> Pyruvate + Glyoxylate (R00470, EC 4.1.3.42). Catalysed by 2-dehydro-3-deoxyphosphogluconate aldolase / (4S)-4-hydroxy-2-oxoglutarate aldolase: Syn6312_2606.
N-Formylderivatives => Formate. 10-Formyltetrahydrofolate + H2O <=> Formate + Tetrahydrofolate (R00944, EC 3.5.1.10). Catalysed by formyltetrahydrofolate deformylase: Syn6312_1232.

[Modules complete in this genome]
Glycine cleavage system (M00621)
